toluene degradation II (aerobic) (via 4-methylcatechol) in an organism or community that the file does not name
Subsystem of GCA_002925905.1 (dienerlab/2026_strain_course), a genome-scale metabolic model of an organism or community that the file does not name. It holds 7 reactions and 4 genes.

- H2O + Oxopent-4-enoate => 4-Hydroxy-2-oxovalerate in the cytosol. 2-oxopent-4-enoate hydratase (EC 4.2.1.80), encoded by PRDB01000002_1_153. KEGG R02601; MetaNetX MNXR102198.
- 4-Carboxy-4-hydroxy-2-oxoadipate <=> H2O + 4-Carboxy-2-oxo-3-hexenedioate in the cytosol. 4-Carboxy-4-hydroxy-2-oxoadipate hydro-lyase (EC 4.2.1.80), encoded by PRDB01000002_1_153. MetaNetX MNXR109111.
- H2O + 2-Oxohex-trans-4-enoate <=> 4-Hydroxy-2-oxohexanoate in the cytosol. rxn03609 (EC 4.2.1.80), encoded by PRDB01000002_1_153. KEGG R09960; MetaNetX MNXR102199.
- Pyruvate + Propanal <=> 4-Hydroxy-2-oxohexanoate in the cytosol. 4-hydroxy-2-oxopentanoate aldolase(p-xylene) (EC 4.1.3.39), encoded by PRDB01000001_1_876 or PRDB01000002_1_151 or PRDB01000009_1_130. KEGG R05298; MetaNetX MNXR100680.
- H2O + 2-Hydroxy-cis-hex-2,4-dienoate => 4-Hydroxy-2-oxohexanoate in the cytosol. 4-Hydroxy-2-oxohexanoate hydro-lyase (EC 4.2.1.80), encoded by PRDB01000002_1_153. KEGG R09960; MetaNetX MNXR102199.
- H2O + 4-Carboxy-2-hydroxyhexa-2,4-dienedioate <=> 4-oxalcitromalate in the cytosol. 4-oxalmesaconate hydratase (EC 4.2.1.80), encoded by PRDB01000002_1_153.
- H2O + 2-keto-4-pentenoate => 4-Hydroxy-2-oxovalerate in the cytosol. 2-keto-4-pentenoate (vinylpyruvate)hydratase (EC 4.2.1.80), encoded by PRDB01000002_1_153.